One subsystem of ArabidopsisCoreModel (emilpaulitz/PCM), a genome-scale metabolic model of Arabidopsis thaliana: 11 reactions and 9 genes.

1. DAHP synthase (arm)
   H2O + Erythrose 4-phosphate + Phosphoenolpyruvate => pmet_DAHPS  (chloroplast)
   Genes: AT1G22410 or DHS1 or DHS2

2. DAHP synthase (No1)
   pmet_DAHPS [chloroplast] + 2.2769e-06 prot_P29976 [cytosol] => Orthophosphate [chloroplast] + 3-Deoxy-D-arabino-heptulosonate-7-phosphate [chloroplast]
   Genes: DHS1

3. DHQ synthase (No1)
   3-Deoxy-D-arabino-heptulosonate-7-phosphate [chloroplast] + 4.085e-05 prot_Q8VYV7 [cytosol] => Orthophosphate [chloroplast] + 3-Dehydroquinate [chloroplast]
   Genes: AT5G66120

4. DHQ dehydratase (No1)
   3-Dehydroquinate [chloroplast] + 8.9606e-07 prot_Q9SQT8 [cytosol] => H2O [chloroplast] + 3-Dehydroshikimate [chloroplast]
   Genes: MEE32

5. SA dehydrogenase (No1)
   H+ [chloroplast] + NADPH [chloroplast] + 3-Dehydroshikimate [chloroplast] + 2.898e-06 prot_Q9SQT8 [cytosol] => NADP+ [chloroplast] + Shikimate [chloroplast]
   Genes: MEE32

6. SA kinase (arm)
   ATP + Shikimate => pmet_SAK  (chloroplast)
   Genes: SK1 or SK2

7. SA kinase (No1)
   pmet_SAK [chloroplast] + 4.6296e-06 prot_Q9SJ05 [cytosol] => H+ [chloroplast] + ADP [chloroplast] + Shikimate 3-phosphate [chloroplast]
   Genes: SK1

8. EPSP synthase (No1)
   Phosphoenolpyruvate [chloroplast] + Shikimate 3-phosphate [chloroplast] + 8.2672e-06 prot_P05466 [cytosol] => Orthophosphate [chloroplast] + 5-Enolpyruvyl-shikimate-3-phosphate [chloroplast]
   Genes: AT2G45300

9. CHR synthase (No1)
   5-Enolpyruvyl-shikimate-3-phosphate [chloroplast] + 0.00031928 prot_P57720 [cytosol] => Orthophosphate [chloroplast] + Chorismate [chloroplast]
   Genes: EMB1144

10. SA kinase (No2)
   pmet_SAK [chloroplast] + 4.6296e-06 prot_Q8GY88 [cytosol] => H+ [chloroplast] + ADP [chloroplast] + Shikimate 3-phosphate [chloroplast]
   Genes: SK2

11. DAHP synthase (No2)
   pmet_DAHPS [chloroplast] + 2.2769e-06 prot_Q00218 [cytosol] => Orthophosphate [chloroplast] + 3-Deoxy-D-arabino-heptulosonate-7-phosphate [chloroplast]
   Genes: DHS2

Subsystem: Shikimate pathway